One subsystem of Generated by homology with MetaCyc database (JunGeng/Microbiota-D3), a genome-scale metabolic model of an organism or community that the file does not name: 3 reactions and 3 genes.

1. cob(I)alamin-dependent methionine synthase, EC 2.1.1.13
   5-METHYL-THF-GLU-N + L-homocysteine → L-methionine + H4PteGlun  (system)
   Genes: WP_012742294.1

2. aspartate kinase;aspartokinase, EC 2.7.2.4
   ATP + L-aspartate → ADP + L-aspartyl-4-phosphate  (system)
   Genes: WP_012743554.1

3. aspartate semialdehyde dehydrogenase;aspartate-beta-semialdehyde dehydrogenase;aspartate-semialdehyde dehydrogenase, EC 1.2.1.11
   L-aspartate 4-semialdehyde + NADP+ + phosphate ⇌ L-aspartyl-4-phosphate + NADPH + H+  (system)
   Genes: WP_015516647.1

Subsystem: L-methionine biosynthesis IV (archaea)